Cardiolipin Biosynthesis CL(18:1(9Z)/16:0/18:2(9Z,12Z)/20:4(5Z,8Z,11Z,14Z)) (SMP0291557)

Organism: Mus musculus
Category: Metabolite Pathway / Metabolic

Description:
Cardiolipin (CL) is an important component of the inner mitochondrial membrane where it constitutes about 20% of the total lipid composition. It is essential for the optimal function of numerous enzymes that are involved in mitochondrial energy metabolism (Wikipedia). Cardiolipin biosynthesis occurs mainly in the mitochondria, but there also exists an alternative synthesis route for CDP-diacylglycerol that takes place in the endoplasmic reticulum. This second route may supplement this pathway. All membrane-localized enzymes are coloured dark green in the image. First, dihydroxyacetone phosphate (or glycerone phosphate) from glycolysis is used by the cytosolic enzyme glycerol-3-phosphate dehydrogenase [NAD(+)] to synthesize sn-glycerol 3-phosphate. Second, the mitochondrial outer membrane enzyme glycerol-3-phosphate acyltransferase esterifies an acyl-group to the sn-1 position of sn-glycerol 3-phosphate to form 1-acyl-sn-glycerol 3-phosphate (lysophosphatidic acid or LPA). Third, the enzyme 1-acyl-sn-glycerol-3-phosphate acyltransferase converts LPA into phosphatidic acid (PA or 1,2-diacyl-sn-glycerol 3-phosphate) by esterifying an acyl-group to the sn-2 position of the glycerol backbone. PA is then transferred to the inner mitochondrial membrane to continue cardiolipin synthesis. Fourth, magnesium-dependent phosphatidate cytidylyltransferase catalyzes the conversion of PA into CDP-diacylglycerol. Fifth, CDP-diacylglycerol--glycerol-3-phosphate 3-phosphatidyltransferase synthesizes phosphatidylglycerophosphate (PGP). Sixth, phosphatidylglycerophosphatase and protein-tyrosine phosphatase dephosphorylates PGP to form phosphatidylglycerol (PG). Last, cardiolipin synthase catalyzes the synthesis of cardiolipin by transferring a phosphatidyl group from a second CDP-diacylglycerol to PG. It requires a divalent metal cation cofactor.

Proteins:
Glycerol-3-phosphate dehydrogenase [NAD(+)], cytoplasmic (Gpd1, P13707); Glycerol-3-phosphate dehydrogenase [NAD(+)], cytoplasmic (Gpd1, Q5DTS5); 1-Acyl-sn-glycerol-3-phosphate acyltransferase epsilon (Agpat5, Q9D1E8); 1-acyl-sn-glycerol-3-phosphate acyltransferase epsilon (Agpat5, Q8CGN6); Phosphatidate cytidylyltransferase 2 (Cds2, Q99L43); Phosphatidate cytidylyltransferase 2 (Cds2, Q6NSU1); CDP-diacylglycerol--glycerol-3-phosphate 3-phosphatidyltransferase, mitochondrial (Pgs1, Q8BHF7); CDP-diacylglycerol--glycerol-3-phosphate 3-phosphatidyltransferase, mitochondrial (Pgs1, Q8R4R7); Phosphatidylglycerophosphatase and protein-tyrosine phosphatase 1 (Ptpmt1, Q66GT5); Phosphatidylglycerophosphatase and protein-tyrosine phosphatase 1 (Ptpmt1, Q9D622); Glycerol-3-phosphate acyltransferase; Cardiolipin synthase

Genes in the diagram:
Gpam, Crls1

Metabolites:
CDP-DG(18:1(9Z)/16:0); CDP-DG(18:2(9Z,12Z)/20:4(5Z,8Z,11Z,14Z)); Coenzyme A; Cytidine monophosphate; Cytidine triphosphate; Dihydroxyacetone phosphate; Glycerol 3-phosphate; Hydrogen Ion; LysoPA(18:1(9Z)/0:0); NAD; NADH; Oleoyl-CoA; PA(18:1(9Z)/16:0); PG(16:0/16:0); PGP(18:1(9Z)/16:0); Phosphate; Pyrophosphate; Water

Reactions among these elements:
1. Cytidine triphosphate + PA(18:1(9Z)/16:0) => Pyrophosphate + CDP-DG(18:1(9Z)/16:0); catalysed by Phosphatidate cytidylyltransferase 2 (Cds2)
2. Dihydroxyacetone phosphate + NADH => Glycerol 3-phosphate + NAD; catalysed by Glycerol-3-phosphate dehydrogenase [NAD(+)], cytoplasmic (Gpd1)
3. CDP-DG(18:1(9Z)/16:0) + Glycerol 3-phosphate => PGP(18:1(9Z)/16:0) + Cytidine monophosphate; catalysed by CDP-diacylglycerol--glycerol-3-phosphate 3-phosphatidyltransferase, mitochondrial (Pgs1)
4. Oleoyl-CoA + Glycerol 3-phosphate => Coenzyme A + LysoPA(18:1(9Z)/0:0); catalysed by Glycerol-3-phosphate acyltransferase (Gpam), glycerol-3-phosphate acyltransferase

References:
PMID 3027100, PMID 3755721, PMID 3015943, PMID 1721057, PMID 16682971, PMID 16141072